lipoate salvage II in an organism or community that the file does not name
Subsystem of bin_169 (David-Lee86/min-com-choc), a genome-scale metabolic model of an organism or community that the file does not name. It holds 4 reactions.

- H+ + (R)-lipoate + ATP -> [(R)-lipoyl]adenylate + diphosphate in the cytosol. ATP:lipoate adenylyltransferase, no gene assigned.
- [(R)-lipoyl]adenylate + [glycine cleavage system lipoyl-carrier protein]-L-lysine -> a [glycine-cleavage complex H protein] N6-[(R)-lipoyl]-L-lysine + AMP + 2 H+ in the cytosol. lipoate-protein ligase, no gene assigned.
- a [glycine-cleavage complex H protein] N6-[(R)-lipoyl]-L-lysine + a [lipoyl-carrier protein]-L-lysine -> a [lipoyl-carrier protein]-N6-[(R)-lipoyl]-L-lysine + [glycine cleavage system lipoyl-carrier protein]-L-lysine in the cytosol. lipoyltransferase, no gene assigned.
- a [lipoyl-carrier protein]-N6-[(R)-lipoyl]-L-lysine + H2O -> a [lipoyl-carrier protein]-L-lysine + (R)-lipoate in the cytosol. lipoamidase, no gene assigned.